A KEGG organism pathway
Organism: Cardinium endosymbiont of Sogatella furcifera (Prokaryotes > Bacteria > Bacteroidota > Cardinium)
Projected from a reference pathway through KEGG orthologs, so not all of it need apply to this organism.

[Reactions]
* Glutathione => Glutathione disulfide. Hydrogen peroxide + 2 Glutathione <=> Glutathione disulfide + 2 H2O (R00274, EC 1.11.1.9). Catalysed by glutathione peroxidase: CE557_074.
* Cys-Gly => Glycine + L-Cysteine. Cys-Gly + H2O <=> L-Cysteine + Glycine (R00899, EC 3.4.11.1). Catalysed by leucyl aminopeptidase: CE557_747.
* R-S-Cysteinylglycine => S-Substituted L-cysteine + Glycine. R-S-Cysteinylglycine + H2O <=> S-Substituted L-cysteine + Glycine (R04951, EC 3.4.11.1). Catalysed by leucyl aminopeptidase: CE557_747.

The pathway described above: Glutathione metabolism - Cardinium endosymbiont of Sogatella furcifera
KEGG pathway cec00480
Class: Metabolism > Metabolism of other amino acids
